A KEGG organism pathway
Organism: Phyllobacterium sp. 628 (Prokaryotes > Bacteria > Alphaproteobacteria > Phyllobacterium) (part 1 of 2)
Genes are placed on KEGG's reference pathway by orthology. The organism may not use every step.

## Reaction sequence 1
1. beta-D-Glucose 6-phosphate <=> D-Glucono-1,5-lactone 6-phosphate. beta-D-Glucose 6-phosphate + NADP+ <=> D-Glucono-1,5-lactone 6-phosphate + NADPH + H+ (R02736, EC 1.1.1.363, 1.1.1.49). Catalysed by glucose-6-phosphate 1-dehydrogenase: zwf (HB779_08455), HB779_24700. Alternatively: beta-D-Glucose 6-phosphate + NAD+ <=> D-Glucono-1,5-lactone 6-phosphate + NADH + H+ (R10907, EC 1.1.1.363). Catalysed by glucose-6-phosphate 1-dehydrogenase: zwf, HB779_24700.
2. D-Glucono-1,5-lactone 6-phosphate <=> 6-Phospho-D-gluconate. D-Glucono-1,5-lactone 6-phosphate + H2O <=> 6-Phospho-D-gluconate (R02035, EC 3.1.1.31). Catalysed by 6-phosphogluconolactonase: pgl (HB779_08450); 6-phosphogluconolactonase: HB779_13940, HB779_23450.
3. 6-Phospho-D-gluconate <=> D-Ribulose 5-phosphate. 6-Phospho-D-gluconate + NADP+ <=> D-Ribulose 5-phosphate + CO2 + NADPH + H+ (R01528, EC 1.1.1.44). Catalysed by 6-phosphogluconate dehydrogenase: gnd (HB779_10210), gndA (HB779_20130). Alternatively: 6-Phospho-D-gluconate + NAD+ <=> D-Ribulose 5-phosphate + CO2 + NADH + H+ (R10221, EC 1.1.1.343). Catalysed by 6-phosphogluconate dehydrogenase: gnd, gndA.
4. D-Ribulose 5-phosphate <=> D-Xylulose 5-phosphate (R01529, EC 5.1.3.1). Catalysed by ribulose-phosphate 3-epimerase: HB779_16640.
5. From the product of step 3: D-Ribulose 5-phosphate <=> D-Ribose 5-phosphate. D-Ribose 5-phosphate <=> D-Ribulose 5-phosphate (R01056, EC 5.3.1.6). Catalysed by ribose 5-phosphate isomerase A: rpiA (HB779_17055).
6. D-Ribose 5-phosphate + D-Xylulose 5-phosphate <=> Sedoheptulose 7-phosphate + D-Glyceraldehyde 3-phosphate. Sedoheptulose 7-phosphate + D-Glyceraldehyde 3-phosphate <=> D-Ribose 5-phosphate + D-Xylulose 5-phosphate (R01641, EC 2.2.1.1). Catalysed by transketolase: tkt (HB779_02820).
7. Sedoheptulose 7-phosphate + D-Glyceraldehyde 3-phosphate <=> D-Erythrose 4-phosphate + D-Fructose 6-phosphate (R08575, EC 2.2.1.2). Catalysed by transaldolase: fsa (HB779_03415).
8. D-Erythrose 4-phosphate + D-Xylulose 5-phosphate <=> D-Fructose 6-phosphate + D-Glyceraldehyde 3-phosphate. D-Fructose 6-phosphate + D-Glyceraldehyde 3-phosphate <=> D-Erythrose 4-phosphate + D-Xylulose 5-phosphate (R01067, EC 2.2.1.1). Catalysed by transketolase: tkt.
9. D-Fructose 6-phosphate <=> alpha-D-Glucose 6-phosphate. alpha-D-Glucose 6-phosphate <=> D-Fructose 6-phosphate (R13199, EC 5.3.1.9). Catalysed by glucose-6-phosphate isomerase: pgi (HB779_05235).
10. alpha-D-Glucose 6-phosphate <=> beta-D-Glucose 6-phosphate (R02739, EC 5.3.1.9). Catalysed by glucose-6-phosphate isomerase: pgi.

## Reaction sequence 2
1. beta-D-Glucose 6-phosphate <=> D-Glucono-1,5-lactone 6-phosphate. Reaction R02736 (zwf, HB779_24700), as in step 1 of reaction sequence 1.
2. D-Glucono-1,5-lactone 6-phosphate <=> 6-Phospho-D-gluconate. Reaction R02035 (pgl, HB779_13940, HB779_23450), as in step 2 of reaction sequence 1.
3. 6-Phospho-D-gluconate <=> 2-Dehydro-3-deoxy-6-phospho-D-gluconate. 6-Phospho-D-gluconate <=> 2-Dehydro-3-deoxy-6-phospho-D-gluconate + H2O (R02036, EC 4.2.1.12). Catalysed by phosphogluconate dehydratase: HB779_08445.
4. 2-Dehydro-3-deoxy-6-phospho-D-gluconate <=> D-Glyceraldehyde 3-phosphate + Pyruvate (R05605, EC 4.1.2.14). Catalysed by 2-dehydro-3-deoxyphosphogluconate aldolase / (4S)-4-hydroxy-2-oxoglutarate aldolase: HB779_20225.

## Reaction sequence 3
1. Nitrate <=> Nitrite. Nitrite + Acceptor + H2O <=> Nitrate + Reduced acceptor (R00798, EC 1.7.99.-). Catalysed by assimilatory nitrate reductase catalytic subunit: HB779_00095.
2. Nitrite <=> Ammonia. Ammonia + 3 NAD+ + 2 H2O <=> Nitrite + 3 NADH + 3 H+ (R00787, EC 1.7.1.4). Catalysed by nitrite reductase [NAD(P)H] small subunit: nirD (HB779_00100); nitrite reductase [NAD(P)H] large subunit: HB779_00105. Alternatively: Ammonia + 3 NADP+ + 2 H2O <=> Nitrite + 3 NADPH + 3 H+ (R00789, EC 1.7.1.4). Catalysed by nitrite reductase [NAD(P)H] small subunit: nirD; nitrite reductase [NAD(P)H] large subunit: HB779_00105.

## Reaction sequence 4 (genes listed for only part of it)
1. Ectoine <=> N(alpha)-Acetyl-L-2,4-diaminobutyrate. Ectoine + H2O <=> N(alpha)-Acetyl-L-2,4-diaminobutyrate (R09800, EC 3.5.4.44). Catalysed by ectoine hydrolase: doeA (HB779_21170).
2. N(alpha)-Acetyl-L-2,4-diaminobutyrate <=> L-2,4-Diaminobutanoate. N(alpha)-Acetyl-L-2,4-diaminobutyrate + H2O <=> L-2,4-Diaminobutanoate + Acetate (R09801, EC 3.5.1.125). Catalysed by N2-acetyl-L-2,4-diaminobutanoate deacetylase: doeB (HB779_21165).
3. L-2,4-Diaminobutanoate <=> L-Aspartate 4-semialdehyde. L-Glutamate + L-Aspartate 4-semialdehyde <=> 2-Oxoglutarate + L-2,4-Diaminobutanoate (R06977, EC 2.6.1.76). Catalysed by L-2,4-diaminobutyrate transaminase: HB779_21225.
4. L-Aspartate 4-semialdehyde <=> L-Aspartate. Reaction R09805. No gene is listed for this step.

## Reaction sequence 5
1. (S)-Malate <=> Pyruvate + CO2. (S)-Malate + NADP+ <=> Pyruvate + CO2 + NADPH + H+ (R00216, EC 1.1.1.40). Catalysed by malate dehydrogenase (oxaloacetate-decarboxylating)(NADP+): HB779_16990.
2. Pyruvate <=> Phosphoenolpyruvate. ATP + Pyruvate + Orthophosphate <=> AMP + Phosphoenolpyruvate + Diphosphate (R00206, EC 2.7.9.1). Catalysed by pyruvate, orthophosphate dikinase: HB779_10195.

## Reaction sequence 6 (genes listed for only part of it)
1. CO2 + D-Ribulose 1,5-bisphosphate <=> 3-Phospho-D-glycerate. Reaction R00024. No gene is listed for this step.
2. 3-Phospho-D-glycerate <=> 3-Phospho-D-glyceroyl phosphate. ATP + 3-Phospho-D-glycerate <=> ADP + 3-Phospho-D-glyceroyl phosphate (R01512, EC 2.7.2.3). Catalysed by phosphoglycerate kinase: HB779_02810.
3. 3-Phospho-D-glyceroyl phosphate <=> D-Glyceraldehyde 3-phosphate. D-Glyceraldehyde 3-phosphate + Orthophosphate + NAD+ <=> 3-Phospho-D-glyceroyl phosphate + NADH + H+ (R01061, EC 1.2.1.12). Catalysed by glyceraldehyde 3-phosphate dehydrogenase (phosphorylating): gap (HB779_02815).
4. D-Glyceraldehyde 3-phosphate <=> Glycerone phosphate (R01015, EC 5.3.1.1). Catalysed by triosephosphate isomerase (TIM): HB779_13555.
5. D-Glyceraldehyde 3-phosphate + Glycerone phosphate <=> D-Fructose 1,6-bisphosphate. D-Fructose 1,6-bisphosphate <=> Glycerone phosphate + D-Glyceraldehyde 3-phosphate (R01068, EC 4.1.2.13). Catalysed by fructose-bisphosphate aldolase, class I: HB779_02805.
6. D-Fructose 1,6-bisphosphate <=> D-Fructose 6-phosphate. D-Fructose 1,6-bisphosphate + H2O <=> D-Fructose 6-phosphate + Orthophosphate (R00762, EC 3.1.3.11). Catalysed by fructose-1,6-bisphosphatase II / sedoheptulose-1,7-bisphosphatase: glpX (HB779_15490).
7. D-Fructose 6-phosphate + D-Glyceraldehyde 3-phosphate <=> D-Erythrose 4-phosphate + D-Xylulose 5-phosphate. Reaction R01067 (tkt), as in step 8 of reaction sequence 1.
8. D-Erythrose 4-phosphate + Glycerone phosphate <=> Sedoheptulose 1,7-bisphosphate. Sedoheptulose 1,7-bisphosphate <=> Glycerone phosphate + D-Erythrose 4-phosphate (R01829, EC 4.1.2.13). Catalysed by fructose-bisphosphate aldolase, class I: HB779_02805.
9. From the product of step 7: D-Erythrose 4-phosphate + D-Fructose 6-phosphate <=> Sedoheptulose 7-phosphate + D-Glyceraldehyde 3-phosphate. Reaction R08575 (fsa), as in step 7 of reaction sequence 1.
10. From the product of step 8: Sedoheptulose 1,7-bisphosphate <=> Sedoheptulose 7-phosphate. Sedoheptulose 1,7-bisphosphate + H2O <=> Sedoheptulose 7-phosphate + Orthophosphate (R01845, EC 3.1.3.11, 3.1.3.37). Catalysed by fructose-1,6-bisphosphatase II / sedoheptulose-1,7-bisphosphatase: glpX.
11. Sedoheptulose 7-phosphate + D-Glyceraldehyde 3-phosphate <=> D-Ribose 5-phosphate + D-Xylulose 5-phosphate. Reaction R01641 (tkt), as in step 6 of reaction sequence 1.
12. D-Ribose 5-phosphate <=> D-Ribulose 5-phosphate. Reaction R01056 (rpiA), as in step 5 of reaction sequence 1.
13. From the product of step 11: D-Xylulose 5-phosphate <=> D-Ribulose 5-phosphate. Reaction R01529 (HB779_16640), as in step 4 of reaction sequence 1.
14. D-Ribulose 5-phosphate <=> D-Ribulose 1,5-bisphosphate. Reaction R01523. No gene is listed for this step.

## Reaction sequence 7 (genes listed for only part of it)
1. Acetyl-CoA <=> Pyruvate. Reaction R01196 or R10866. No gene is listed for this step.
2. Pyruvate <=> Phosphoenolpyruvate. Reaction R00206 (HB779_10195), as in step 2 of reaction sequence 5.
3. Phosphoenolpyruvate <=> Oxaloacetate. Reaction R00345. No gene is listed for this step.
- Alternative to steps 2-3: Pyruvate <=> Oxaloacetate. ATP + Pyruvate + HCO3- <=> ADP + Orthophosphate + Oxaloacetate (R00344, EC 6.4.1.1). Catalysed by pyruvate carboxylase: pyc (HB779_02975).
4. Oxaloacetate <=> (S)-Malate. (S)-Malate + NAD+ <=> Oxaloacetate + NADH + H+ (R00342, EC 1.1.1.37). Catalysed by malate dehydrogenase: mdh (HB779_03965).
5. (S)-Malate <=> Fumarate. (S)-Malate <=> Fumarate + H2O (R01082, EC 4.2.1.2). Catalysed by fumarate hydratase, class II: fumC (HB779_08735).
6. Fumarate <=> Succinate. Quinone + Succinate <=> Hydroquinone + Fumarate (R02164, EC 1.3.5.1). Catalysed by succinate dehydrogenase flavoprotein subunit: HB779_03810; succinate dehydrogenase iron-sulfur subunit: HB779_03805; succinate dehydrogenase cytochrome b subunit: sdhC (HB779_03820); succinate dehydrogenase membrane anchor subunit: sdhD (HB779_03815).
7. Succinate <=> Succinyl-CoA. ATP + Succinate + CoA <=> ADP + Orthophosphate + Succinyl-CoA (R00405, EC 6.2.1.5). Catalysed by succinyl-CoA synthetase alpha subunit: sucD (HB779_03950); succinyl-CoA synthetase beta subunit: sucC (HB779_03960).
8. Succinyl-CoA <=> 2-Oxoglutarate. Reaction R01197. No gene is listed for this step.
9. 2-Oxoglutarate <=> Isocitrate. Isocitrate + NADP+ <=> 2-Oxoglutarate + CO2 + NADPH + H+ (R00267, EC 1.1.1.42). Catalysed by isocitrate dehydrogenase: HB779_16810.
10. Isocitrate <=> cis-Aconitate. Isocitrate <=> cis-Aconitate + H2O (R01900, EC 4.2.1.3). Catalysed by aconitate hydratase: acnA (HB779_04050).
11. cis-Aconitate <=> Citrate. Citrate <=> cis-Aconitate + H2O (R01325, EC 4.2.1.3). Catalysed by aconitate hydratase: acnA.
12. Citrate <=> (3S)-Citryl-CoA. Reaction R01322. No gene is listed for this step.
13. (3S)-Citryl-CoA <=> Oxaloacetate + Acetyl-CoA. Reaction R00354. No gene is listed for this step.

## Reaction sequence 8 (genes listed for only part of it)
1. Sulfate <=> Adenylyl sulfate. ATP + Sulfate <=> Diphosphate + Adenylyl sulfate (R00529, EC 2.7.7.4). Catalysed by bifunctional enzyme CysN/CysC: cysN (HB779_10495); sulfate adenylyltransferase subunit 2: cysD (HB779_10490).
2. Adenylyl sulfate <=> 3'-Phosphoadenylyl sulfate. ATP + Adenylyl sulfate <=> ADP + 3'-Phosphoadenylyl sulfate (R00509, EC 2.7.1.25). Catalysed by bifunctional enzyme CysN/CysC: cysN.
3. 3'-Phosphoadenylyl sulfate <=> Sulfite. Thioredoxin + 3'-Phosphoadenylyl sulfate <=> Thioredoxin disulfide + Sulfite + Adenosine 3',5'-bisphosphate (R02021, EC 1.8.4.8). Catalysed by phosphoadenosine phosphosulfate reductase: HB779_05105.
4. Sulfite <=> Hydrogen sulfide. Reaction R00858 or R00859. No gene is listed for this step.

## Reaction sequence 9 (genes listed for only part of it)
1. D-Galacturonate <=> D-Tagaturonate (R01983, EC 5.3.1.12). Catalysed by glucuronate isomerase: uxaC (HB779_04740).
2. D-Tagaturonate <=> D-Altronate. Reaction R02555. No gene is listed for this step.
3. D-Altronate <=> 2-Dehydro-3-deoxy-D-gluconate. Reaction R01540. No gene is listed for this step.
4. 2-Dehydro-3-deoxy-D-gluconate <=> 2-Dehydro-3-deoxy-6-phospho-D-gluconate. ATP + 2-Dehydro-3-deoxy-D-gluconate <=> ADP + 2-Dehydro-3-deoxy-6-phospho-D-gluconate (R01541, EC 2.7.1.45). Catalysed by 2-dehydro-3-deoxygluconokinase: HB779_17605.
5. 2-Dehydro-3-deoxy-6-phospho-D-gluconate <=> Pyruvate + D-Glyceraldehyde 3-phosphate. Reaction R05605 (HB779_20225), as in step 4 of reaction sequence 2.

## Reaction sequence 10 (genes listed for only part of it)
1. S,S-Dimethyl-beta-propiothetin <=> 3-(Methylthio)propanoate. Reaction R10333. No gene is listed for this step.
2. 3-(Methylthio)propanoate <=> 3-(Methylthio)propanoyl-CoA. ATP + 3-(Methylthio)propanoate + CoA <=> AMP + Diphosphate + 3-(Methylthio)propanoyl-CoA (R10820, EC 6.2.1.44). Catalysed by 3-(methylthio)propionyl---CoA ligase: HB779_02430.
3. 3-(Methylthio)propanoyl-CoA <=> 3-(Methylthio)acryloyl-CoA. 3-(Methylthio)propanoyl-CoA + Acceptor <=> 3-(Methylthio)acryloyl-CoA + Reduced acceptor (R11130, EC 1.3.99.41). Catalysed by 3-(methylsulfanyl)propanoyl-CoA dehydrogenase: HB779_07980, HB779_09930.
4. 3-(Methylthio)acryloyl-CoA <=> Methanethiol + Acetaldehyde. Reaction R10936. No gene is listed for this step.

## Further reactions
- Acetyl-CoA <=> Malonyl-CoA. ATP + Acetyl-CoA + HCO3- <=> ADP + Orthophosphate + Malonyl-CoA (R00742, EC 6.4.1.2). Catalysed by acetyl-CoA carboxylase, biotin carboxylase subunit: accC (HB779_15365); acetyl-CoA carboxylase carboxyl transferase subunit beta: HB779_04520.
- 3-Hydroxypropionyl-CoA <=> Propenoyl-CoA. 3-Hydroxypropionyl-CoA <=> Propenoyl-CoA + H2O (R03045, EC 4.2.1.17). Catalysed by enoyl-CoA hydratase: HB779_07545; 3-hydroxyacyl-CoA dehydrogenase / enoyl-CoA hydratase / 3-hydroxybutyryl-CoA epimerase: HB779_07995.
- Propanoyl-CoA <=> (S)-Methylmalonyl-CoA. ATP + Propanoyl-CoA + HCO3- <=> ADP + Orthophosphate + (S)-Methylmalonyl-CoA (R01859, EC 6.4.1.3). Catalysed by propionyl-CoA carboxylase alpha subunit: HB779_15020; propionyl-CoA carboxylase beta subunit: HB779_15205.
- (S)-Methylmalonyl-CoA <=> (R)-Methylmalonyl-CoA. (R)-Methylmalonyl-CoA <=> (S)-Methylmalonyl-CoA (R02765, EC 5.1.99.1). Catalysed by methylmalonyl-CoA/ethylmalonyl-CoA epimerase: mce (HB779_12895).
- (R)-Methylmalonyl-CoA <=> Succinyl-CoA (R00833, EC 5.4.99.2). Catalysed by methylmalonyl-CoA mutase: scpA (HB779_10690), HB779_10695.
- Crotonoyl-CoA <=> (S)-3-Hydroxybutanoyl-CoA. (S)-3-Hydroxybutanoyl-CoA <=> Crotonoyl-CoA + H2O (R03026, EC 4.2.1.17). Catalysed by enoyl-CoA hydratase: HB779_07545; 3-hydroxyacyl-CoA dehydrogenase / enoyl-CoA hydratase / 3-hydroxybutyryl-CoA epimerase: HB779_07995.
- (S)-3-Hydroxybutanoyl-CoA <=> Acetoacetyl-CoA. (S)-3-Hydroxybutanoyl-CoA + NAD+ <=> Acetoacetyl-CoA + NADH + H+ (R01975, EC 1.1.1.35). Catalysed by 3-hydroxyacyl-CoA dehydrogenase / enoyl-CoA hydratase / 3-hydroxybutyryl-CoA epimerase: HB779_07995.
- Acetoacetyl-CoA <=> Acetyl-CoA. 2 Acetyl-CoA <=> CoA + Acetoacetyl-CoA (R00238, EC 2.3.1.9). Catalysed by acetyl-CoA C-acetyltransferase: HB779_02905, HB779_07990, HB779_10650.
- Catechol <=> 2-Hydroxymuconate semialdehyde. Catechol + Oxygen <=> 2-Hydroxymuconate semialdehyde (R00816, EC 1.13.11.2). Catalysed by catechol 2,3-dioxygenase: HB779_16655.
- 4-Methylcatechol <=> 2-Hydroxy-5-methyl-cis,cis-muconic semialdehyde. 4-Methylcatechol + Oxygen <=> 2-Hydroxy-5-methyl-cis,cis-muconic semialdehyde (R05295, EC 1.13.11.2). Catalysed by catechol 2,3-dioxygenase: HB779_16655.
- Acetoacetyl-CoA <=> (R)-3-Hydroxybutanoyl-CoA. (R)-3-Hydroxybutanoyl-CoA + NADP+ <=> Acetoacetyl-CoA + NADPH + H+ (R01977, EC 1.1.1.36). Catalysed by acetoacetyl-CoA reductase: HB779_02900.
- (2S)-Ethylmalonyl-CoA <=> (2R)-Ethylmalonyl-CoA (R09979, EC 5.1.99.1). Catalysed by methylmalonyl-CoA/ethylmalonyl-CoA epimerase: mce.
- Oxaloacetate + Acetyl-CoA <=> Citrate. Citrate + CoA <=> Acetyl-CoA + H2O + Oxaloacetate (R00351, EC 2.3.3.1). Catalysed by citrate synthase: HB779_10275, HB779_10280, gltA (HB779_13365).
- Isocitrate <=> Oxalosuccinate. Isocitrate + NADP+ <=> Oxalosuccinate + NADPH + H+ (R01899, EC 1.1.1.42). Catalysed by isocitrate dehydrogenase: HB779_16810.
- Oxalosuccinate <=> 2-Oxoglutarate. Oxalosuccinate <=> 2-Oxoglutarate + CO2 (R00268, EC 1.1.1.42). Catalysed by isocitrate dehydrogenase: HB779_16810.
- 2-Oxoglutarate <=> L-Glutamate. L-Glutamate + NADP+ + H2O <=> 2-Oxoglutarate + Ammonia + NADPH + H+ (R00248, EC 1.4.1.13). Catalysed by glutamate synthase (NADPH) large chain: gltB (HB779_20315); glutamate synthase (NADPH) small chain: HB779_20310.
- 5-Aminopentanoate <=> 5-Oxopentanoate. 5-Aminopentanoate + 2-Oxoglutarate <=> 5-Oxopentanoate + L-Glutamate (R02274, EC 2.6.1.48). Catalysed by 4-aminobutyrate aminotransferase / (S)-3-amino-2-methylpropionate transaminase / 5-aminovalerate transaminase: HB779_14125.
- 5-Oxopentanoate <=> Glutarate. 5-Oxopentanoate + NAD+ + H2O <=> Glutarate + NADH + H+ (R02401, EC 1.2.1.20). Catalysed by succinate-semialdehyde dehydrogenase / glutarate-semialdehyde dehydrogenase: HB779_17615.
- Glutaryl-CoA <=> Crotonoyl-CoA. Glutaryl-CoA + Electron-transferring flavoprotein <=> Crotonoyl-CoA + Reduced electron-transferring flavoprotein + CO2 (R02488, EC 1.3.8.6). Catalysed by glutaryl-CoA dehydrogenase: HB779_08920.
- 2-Oxoadipate <=> (R)-2-Hydroxyglutarate. 2-Oxoadipate + Oxygen <=> (R)-2-Hydroxyglutarate + CO2 (R13011, EC 1.13.11.93). Catalysed by 2-oxoadipate dioxygenase/decarboxylase: HB779_07120.
- Glycine <=> L-Serine. 5,10-Methylenetetrahydrofolate + Glycine + H2O <=> Tetrahydrofolate + L-Serine (R00945, EC 2.1.2.1). Catalysed by glycine hydroxymethyltransferase: HB779_12405.
- Hydroxypyruvate <=> D-Glycerate. D-Glycerate + NAD+ <=> Hydroxypyruvate + NADH + H+ (R01388, EC 1.1.1.26, 1.1.1.81). Catalysed by glyoxylate reductase: HB779_07480; glyoxylate/hydroxypyruvate reductase: HB779_07650.
- D-Glycerate <=> 2-Phospho-D-glycerate. D-Glycerate + ATP <=> 2-Phospho-D-glycerate + ADP (R08572, EC 2.7.1.165). Catalysed by glycerate 2-kinase: HB779_08360.
- 2-Phospho-D-glycerate <=> Phosphoenolpyruvate. 2-Phospho-D-glycerate <=> Phosphoenolpyruvate + H2O (R00658, EC 4.2.1.11). Catalysed by enolase 1/2/3: eno (HB779_13590).
- trans-Cinnamate <=> cis-3-(3-Carboxyethenyl)-3,5-cyclohexadiene-1,2-diol. trans-Cinnamate + Oxygen + NADH + H+ <=> cis-3-(3-Carboxyethenyl)-3,5-cyclohexadiene-1,2-diol + NAD+ (R06783, EC 1.14.12.19). Catalysed by 3-phenylpropionate/trans-cinnamate dioxygenase ferredoxin reductase component: HB779_19925.
- 5-Carboxy-2-pentenoyl-CoA <=> (3S)-3-Hydroxyadipyl-CoA. 5-Carboxy-2-pentenoyl-CoA + H2O <=> (3S)-3-Hydroxyadipyl-CoA (R06942, EC 4.2.1.17). Catalysed by enoyl-CoA hydratase: HB779_07545; 3-hydroxyacyl-CoA dehydrogenase / enoyl-CoA hydratase / 3-hydroxybutyryl-CoA epimerase: HB779_07995.
- (3S)-3-Hydroxyadipyl-CoA <=> 3-Oxoadipyl-CoA. (3S)-3-Hydroxyadipyl-CoA + NAD+ <=> 3-Oxoadipyl-CoA + NADH + H+ (R06941, EC 1.1.1.157, 1.1.1.35). Catalysed by 3-hydroxybutyryl-CoA dehydrogenase: HB779_01695; 3-hydroxyacyl-CoA dehydrogenase / enoyl-CoA hydratase / 3-hydroxybutyryl-CoA epimerase: HB779_07995.
- 3-Oxoadipyl-CoA <=> Succinyl-CoA. Succinyl-CoA + Acetyl-CoA <=> CoA + 3-Oxoadipyl-CoA (R00829, EC 2.3.1.174). Catalysed by 3-oxoadipyl-CoA thiolase: pcaF (HB779_22220).
- Acetate <=> Acetyl phosphate. ATP + Acetate <=> ADP + Acetyl phosphate (R00315, EC 2.7.2.1). Catalysed by acetate kinase: HB779_21440.
- Formate + Tetrahydrofolate <=> 10-Formyltetrahydrofolate. Tetrahydrofolate + Formate + ATP <=> ADP + Orthophosphate + 10-Formyltetrahydrofolate (R00943, EC 6.3.4.3). Catalysed by formate--tetrahydrofolate ligase: HB779_19530.
- 10-Formyltetrahydrofolate <=> 5,10-Methenyltetrahydrofolate. 5,10-Methenyltetrahydrofolate + H2O <=> 10-Formyltetrahydrofolate + H+ (R01655, EC 3.5.4.9). Catalysed by methylenetetrahydrofolate dehydrogenase (NADP+) / methenyltetrahydrofolate cyclohydrolase: folD (HB779_08435).
- 5,10-Methenyltetrahydrofolate <=> 5,10-Methylenetetrahydrofolate. 5,10-Methylenetetrahydrofolate + NADP+ <=> 5,10-Methenyltetrahydrofolate + NADPH (R01220, EC 1.5.1.5). Catalysed by methylenetetrahydrofolate dehydrogenase (NADP+) / methenyltetrahydrofolate cyclohydrolase: folD.
- 5,10-Methylenetetrahydrofolate <=> 5-Methyltetrahydrofolate. 5-Methyltetrahydrofolate + NAD+ <=> 5,10-Methylenetetrahydrofolate + NADH + H+ (R07168, EC 1.5.1.54). Catalysed by methylenetetrahydrofolate reductase (NADH): HB779_17900, metF (HB779_18590).
- Maleic acid <=> Fumarate (R01087, EC 5.2.1.1). Catalysed by maleate isomerase: eutA (HB779_21185).
- (2R)-3-Sulfolactate <=> 3-Sulfopyruvate. (2R)-3-Sulfolactate + NAD+ <=> 3-Sulfopyruvate + NADH + H+ (R07136, EC 1.1.1.37). Catalysed by malate dehydrogenase: mdh.
- L-Aspartate <=> 4-Phospho-L-aspartate. ATP + L-Aspartate <=> ADP + 4-Phospho-L-aspartate (R00480, EC 2.7.2.4). Catalysed by aspartate kinase: HB779_01510.
- 4-Phospho-L-aspartate <=> L-Aspartate 4-semialdehyde. L-Aspartate 4-semialdehyde + Orthophosphate + NADP+ <=> 4-Phospho-L-aspartate + NADPH + H+ (R02291, EC 1.2.1.11). Catalysed by aspartate-semialdehyde dehydrogenase: HB779_04205.
- Trimethylamine <=> 2-(Methylthio)ethanesulfonate. Trimethylamine + Coenzyme M <=> 2-(Methylthio)ethanesulfonate + Dimethylamine (R09124, EC 2.1.1.250). Catalysed by trimethylamine---corrinoid protein Co-methyltransferase: HB779_17865.
- 3-Oxopropanoate <=> Acetyl-CoA. 3-Oxopropanoate + CoA + NAD+ <=> Acetyl-CoA + CO2 + NADH + H+ (R00705, EC 1.2.1.18, 1.2.1.27). Catalysed by malonate-semialdehyde dehydrogenase (acetylating) / methylmalonate-semialdehyde dehydrogenase: HB779_03040.
- 3-Oxopropanoate <=> Acetyl-CoA. 3-Oxopropanoate + CoA + NADP+ <=> Acetyl-CoA + CO2 + NADPH + H+ (R00706, EC 1.2.1.18). Catalysed by malonate-semialdehyde dehydrogenase (acetylating) / methylmalonate-semialdehyde dehydrogenase: HB779_03040.
- D-Fructose 6-phosphate <=> D-Fructose 1,6-bisphosphate. ATP + D-Fructose 6-phosphate <=> ADP + D-Fructose 1,6-bisphosphate (R00756, EC 2.7.1.11). Catalysed by ATP-dependent phosphofructokinase / diphosphate-dependent phosphofructokinase: HB779_24705.
- Oxaloacetate <=> Phosphoenolpyruvate. ATP + Oxaloacetate <=> ADP + Phosphoenolpyruvate + CO2 (R00341, EC 4.1.1.49). Catalysed by phosphoenolpyruvate carboxykinase (ATP): HB779_04440.
- 2-Oxo-2,3-dihydrofuran-5-acetate <=> 3-Oxoadipate. 2-Oxo-2,3-dihydrofuran-5-acetate + H2O <=> 3-Oxoadipate (R02991, EC 3.1.1.24). Catalysed by 3-oxoadipate enol-lactonase: pcaD (HB779_22180).
- (Z)-But-2-ene-1,2,3-tricarboxylate <=> (2S,3R)-3-Hydroxybutane-1,2,3-tricarboxylate. (2S,3R)-3-Hydroxybutane-1,2,3-tricarboxylate <=> (Z)-But-2-ene-1,2,3-tricarboxylate + H2O (R04425, EC 4.2.1.99). Catalysed by aconitate hydratase A / 2-methylisocitrate dehydratase: acnA.
- Acetaldehyde <=> Acetate. Acetaldehyde + NAD+ + H2O <=> Acetate + NADH + H+ (R00710, EC 1.2.1.3). Catalysed by aldehyde dehydrogenase (NAD+): HB779_08460, HB779_13025, HB779_13180, HB779_22625.
- Glycolate <=> Glyoxylate. Glycolate + NADP+ <=> Glyoxylate + NADPH + H+ (R00465, EC 1.1.1.79). Catalysed by glyoxylate/hydroxypyruvate reductase: HB779_07650.
- Glycolate <=> Glyoxylate. Glycolate + Oxygen <=> Glyoxylate + Hydrogen peroxide (R00475, EC 1.1.3.15). Catalysed by glycolate dehydrogenase FAD-linked subunit: HB779_08675; glycolate dehydrogenase FAD-binding subunit: HB779_08685; glycolate dehydrogenase iron-sulfur subunit: glcF (HB779_08690).
- Glycolate <=> Glyoxylate. Glycolate + Acceptor <=> Glyoxylate + Reduced acceptor (R00476, EC 1.1.99.14). Catalysed by glycolate dehydrogenase FAD-linked subunit: HB779_08675; glycolate dehydrogenase FAD-binding subunit: HB779_08685; glycolate dehydrogenase iron-sulfur subunit: glcF.
- Glycolate <=> Glyoxylate. Glycolate + NAD+ <=> Glyoxylate + NADH + H+ (R00717, EC 1.1.1.26). Catalysed by glyoxylate reductase: HB779_07480.
- Fumarate + Acetoacetate <=> 4-Fumarylacetoacetate. Acetoacetate + Fumarate <=> 4-Fumarylacetoacetate + H2O (R01364, EC 3.7.1.2). Catalysed by fumarylacetoacetate (FAA) hydrolase: HB779_23670.
- (S)-Malate <=> Glyoxylate. (S)-Malate + CoA <=> Acetyl-CoA + H2O + Glyoxylate (R00472, EC 2.3.3.9). Catalysed by malate synthase: HB779_07280.
- Pyruvate <=> Phosphoenolpyruvate. ATP + Pyruvate <=> ADP + Phosphoenolpyruvate (R00200, EC 2.7.1.40). Catalysed by pyruvate kinase: pyk (HB779_02690).
- Phosphoenolpyruvate <=> 3-Phosphonopyruvate (R00661, EC 5.4.2.9). Catalysed by phosphoenolpyruvate phosphomutase: HB779_09245.
- Phosphonoacetaldehyde <=> Phosphonoacetate. Phosphonoacetaldehyde + NAD+ + H2O <=> Phosphonoacetate + NADH + H+ (R04251, EC 1.2.1.-). Catalysed by phosphonoacetaldehyde dehydrogenase: phnY (HB779_25165).
- Phosphonoacetate <=> Acetate. Phosphonoacetate + H2O <=> Acetate + Orthophosphate (R00318, EC 3.11.1.2). Catalysed by phosphonoacetate hydrolase: phnA (HB779_25170).
- Pyruvate <=> Acetyl-CoA. Pyruvate + CoA + NAD+ <=> Acetyl-CoA + CO2 + NADH + H+ (R00209, EC 1.2.1.104). Catalysed by pyruvate dehydrogenase E1 component subunit alpha: pdhA (HB779_13600); pyruvate dehydrogenase E1 component subunit beta: HB779_13605; dihydrolipoyl dehydrogenase: HB779_03920, lpdA (HB779_13620), lpdA (HB779_15040); pyruvate dehydrogenase E2 component (dihydrolipoyllysine-residue acetyltransferase): HB779_13610.
- Pyruvate + Succinate semialdehyde <=> 2,4-Dihydroxyhept-2-enedioate. Succinate semialdehyde + Pyruvate <=> 2,4-Dihydroxyhept-2-enedioate (R01647, EC 4.1.2.52). Catalysed by 4-hydroxy-2-oxoheptanedioate aldolase: HB779_16665.
- Succinate semialdehyde <=> Succinate. Succinate semialdehyde + NAD+ + H2O <=> Succinate + NADH + H+ (R00713, EC 1.2.1.16). Catalysed by succinate-semialdehyde dehydrogenase / glutarate-semialdehyde dehydrogenase: HB779_17615.
- Succinate semialdehyde <=> Succinate. Succinate semialdehyde + NADP+ + H2O <=> Succinate + NADPH + H+ (R00714, EC 1.2.1.16, 1.2.1.79). Catalysed by succinate-semialdehyde dehydrogenase / glutarate-semialdehyde dehydrogenase: HB779_17615.
- (S)-3-Hydroxybutanoyl-CoA <=> Acetoacetyl-CoA. (S)-3-Hydroxybutanoyl-CoA + NADP+ <=> Acetoacetyl-CoA + NADPH + H+ (R01976, EC 1.1.1.157). Catalysed by 3-hydroxybutyryl-CoA dehydrogenase: HB779_01695.
- L-Glutamate <=> L-Glutamine. 2 L-Glutamate + NADP+ <=> L-Glutamine + 2-Oxoglutarate + NADPH + H+ (R00114, EC 1.4.1.13). Catalysed by glutamate synthase (NADPH) large chain: gltB; glutamate synthase (NADPH) small chain: HB779_20310.
- L-Glutamate <=> 2-Oxoglutarate. L-Glutamate + NAD+ + H2O <=> 2-Oxoglutarate + Ammonia + NADH + H+ (R00243, EC 1.4.1.2). Catalysed by glutamate dehydrogenase: HB779_03535.
- 2-Oxoglutarate <=> Succinyl-CoA. 2-Oxoglutarate + CoA + NAD+ <=> Succinyl-CoA + CO2 + NADH + H+ (R08549, EC 1.2.1.105). Catalysed by 2-oxoglutarate dehydrogenase E1 component: HB779_03945; dihydrolipoyl dehydrogenase: HB779_03920, lpdA; 2-oxoglutarate dehydrogenase E2 component (dihydrolipoamide succinyltransferase): odhB (HB779_03940).
- 4-Aminobutanoate <=> Succinate semialdehyde. 4-Aminobutanoate + 2-Oxoglutarate <=> Succinate semialdehyde + L-Glutamate (R01648, EC 2.6.1.19). Catalysed by 4-aminobutyrate aminotransferase / (S)-3-amino-2-methylpropionate transaminase / 5-aminovalerate transaminase: HB779_14125.
- 4-Aminobutanoate <=> Succinate semialdehyde. 4-Aminobutanoate + Pyruvate <=> Succinate semialdehyde + L-Alanine (R10178, EC 2.6.1.96). Catalysed by 4-aminobutyrate---pyruvate transaminase: HB779_10295.
- L-Glutamate <=> L-Glutamyl-tRNA(Glu). tRNA(Glu) + L-Glutamate + ATP <=> L-Glutamyl-tRNA(Glu) + Diphosphate + AMP (R05578, EC 6.1.1.17). Catalysed by glutamyl-tRNA synthetase: HB779_13370, HB779_17000.
- 5-Aminolevulinate <=> Porphobilinogen. 2 5-Aminolevulinate <=> Porphobilinogen + 2 H2O (R00036, EC 4.2.1.24). Catalysed by porphobilinogen synthase: hemB (HB779_12380).
- Porphobilinogen <=> Hydroxymethylbilane. 4 Porphobilinogen + H2O <=> Hydroxymethylbilane + 4 Ammonia (R00084, EC 2.5.1.61). Catalysed by hydroxymethylbilane synthase: hemC (HB779_03705).
- Hydroxymethylbilane <=> Uroporphyrinogen III. Hydroxymethylbilane <=> Uroporphyrinogen III + H2O (R03165, EC 4.2.1.75). Catalysed by uroporphyrinogen-III synthase: HB779_03700.
- Uroporphyrinogen III <=> Precorrin 2. 2 S-Adenosyl-L-methionine + Uroporphyrinogen III <=> 2 S-Adenosyl-L-homocysteine + Precorrin 2 (R03194, EC 2.1.1.107). Catalysed by uroporphyrin-III C-methyltransferase / precorrin-2 dehydrogenase / sirohydrochlorin ferrochelatase: HB779_00090, cobA (HB779_05090).
- Precorrin 2 <=> Sirohydrochlorin. Precorrin 2 + NAD+ <=> Sirohydrochlorin + NADH + H+ (R03947, EC 1.3.1.76). Catalysed by uroporphyrin-III C-methyltransferase / precorrin-2 dehydrogenase / sirohydrochlorin ferrochelatase: HB779_00090, cobA.
- Isocitrate <=> Glyoxylate. Isocitrate <=> Succinate + Glyoxylate (R00479, EC 4.1.3.1). Catalysed by isocitrate/methylisocitrate lyase: aceA (HB779_08505).

This pathway is Microbial metabolism in diverse environments - Phyllobacterium sp. 628.
KEGG pathway phyl01120
Class: Pathway map
